# Starch and sucrose metabolism - Salmonella enterica subsp. enterica serovar Choleraesuis
KEGG pathway sec00500
Organism: Salmonella enterica subsp. enterica serovar Choleraesuis (Prokaryotes > Bacteria > Enterobacteria > Salmonella)
Projected from a reference pathway through KEGG orthologs, so not all of it need apply to this organism.
Class: Metabolism > Carbohydrate metabolism

Glycogen biosynthesis, glucose-1P => glycogen/starch (module M00854, complete in this genome)
1. D-Glucose 1-phosphate => UDP-glucose. UTP + D-Glucose 1-phosphate <=> Diphosphate + UDP-glucose (R00289, EC 2.7.7.9). Catalysed by UTP--glucose-1-phosphate uridylyltransferase: galU (SCH_1747), galF (SCH_2099).
2. UDP-glucose => Amylose. Reaction R00292. No gene is listed for this step.
3. From the substrate of step 1: D-Glucose 1-phosphate => ADP-glucose. ATP + D-Glucose 1-phosphate <=> Diphosphate + ADP-glucose (R00948, EC 2.7.7.27). Catalysed by glucose-1-phosphate adenylyltransferase: glgC (SCH_3466).
4. ADP-glucose => Amylose. ADP-glucose + Amylose <=> ADP + Amylose (R02421, EC 2.4.1.21). Catalysed by starch synthase: glgA (SCH_3465).
5. Amylose <=> Starch (R02110, EC 2.4.1.18). Catalysed by 1,4-alpha-glucan branching enzyme: glgB (SCH_3468).

Glycogen degradation, glycogen => glucose-6P (module M00855, complete in this genome)
1. Starch => D-Glucose 1-phosphate. Starch + Orthophosphate <=> Amylose + D-Glucose 1-phosphate (R02111, EC 2.4.1.1). Catalysed by glycogen phosphorylase: malP (SCH_3446), glgP (SCH_3464); 4-alpha-glucanotransferase: malQ (SCH_3445); glycogen debranching enzyme: glgX (SCH_3467).
2. D-Glucose 1-phosphate <=> D-Glucose 6-phosphate (R08639, EC 5.4.2.2). Catalysed by phosphoglucomutase: pgm (SCH_0718).

Trehalose biosynthesis, D-glucose-1P => trehalose (module M00565, partly present)
1. D-Glucose 1-phosphate => ADP-glucose. Reaction R00948 (glgC), as in step 3 of module M00854.
2. ADP-glucose => Amylose. Reaction R02421 (glgA), as in step 4 of module M00854.
3. Amylose => Starch. Reaction R02110 (glgB), as in step 5 of module M00854.
4. Starch => Maltodextrin. Reaction R11261. No gene is listed for this step.
5. Maltodextrin <=> 1-alpha-D-[(1->4)-alpha-D-Glucosyl](n-1)-alpha-D-glucopyranoside (R01824, EC 5.4.99.15). Catalysed by (1->4)-alpha-D-glucan 1-alpha-D-glucosylmutase: treY (SCH_1560).
6. 1-alpha-D-[(1->4)-alpha-D-Glucosyl](n-1)-alpha-D-glucopyranoside => alpha,alpha-Trehalose. 1-alpha-D-[(1->4)-alpha-D-Glucosyl](n-1)-alpha-D-glucopyranoside + H2O <=> alpha,alpha-Trehalose + Maltodextrin (R11256, EC 3.2.1.141). Catalysed by maltooligosyltrehalose trehalohydrolase: treZ (SCH_1561).

Further reactions
D-Glucose => D-Glucose 6-phosphate. ATP + D-Glucose <=> ADP + D-Glucose 6-phosphate (R00299, EC 2.7.1.2). Catalysed by glucokinase: glk (SCH_2406).
alpha,alpha-Trehalose => D-Glucose. alpha,alpha-Trehalose + H2O <=> 2 D-Glucose (R00010, EC 3.2.1.28). Catalysed by alpha,alpha-trehalase: treA (SCH_1789), treF (SCH_3537).
D-Glucose 6-phosphate <=> D-Fructose 6-phosphate (R00771, EC 5.3.1.9). Catalysed by glucose-6-phosphate isomerase: pgi (SCH_4100).
UDP-glucose + D-Glucose 6-phosphate => alpha,alpha'-Trehalose 6-phosphate. UDP-glucose + alpha-D-Glucose 6-phosphate <=> UDP + alpha,alpha'-Trehalose 6-phosphate (R02737, EC 2.4.1.15). Catalysed by trehalose 6-phosphate synthase: otsA (SCH_1935).
alpha,alpha'-Trehalose 6-phosphate => D-Glucose + D-Glucose 6-phosphate. H2O + alpha,alpha'-Trehalose 6-phosphate <=> D-Glucose + D-Glucose 6-phosphate (R00837, EC 3.2.1.93). Catalysed by trehalose-6-phosphate hydrolase: treC (SCH_4309).
alpha,alpha'-Trehalose 6-phosphate => alpha,alpha-Trehalose. alpha,alpha'-Trehalose 6-phosphate + H2O <=> alpha,alpha-Trehalose + Orthophosphate (R02778, EC 3.1.3.12). Catalysed by trehalose 6-phosphate phosphatase: otsB (SCH_1936).
alpha,alpha-Trehalose => alpha,alpha'-Trehalose 6-phosphate. alpha,alpha-Trehalose + Protein N(pi)-phospho-L-histidine <=> alpha,alpha'-Trehalose 6-phosphate + Protein histidine (R02780, EC 2.7.1.201). Catalysed by sugar PTS system EIIA component: crr (SCH_2431); trehalose PTS system EIIBC or EIIBCA component: pttB (SCH_4310).
Cellobiose => D-Glucose. Cellobiose + H2O <=> 2 D-Glucose (R00306, EC 3.2.1.21). Catalysed by beta-glucosidase: bglX (SCH_2182).
Cellobiose => 6-Phospho-beta-D-glucosyl-(1,4)-D-glucose. Protein N(pi)-phospho-L-histidine + Cellobiose <=> Protein histidine + 6-Phospho-beta-D-glucosyl-(1,4)-D-glucose (R11172, EC 2.7.1.205). Catalysed by cellobiose PTS system EIIA component: celC (SCH_1335); cellobiose PTS system EIIB component: celA (SCH_1333); cellobiose PTS system EIIC component: celB (SCH_1334).
6-Phospho-beta-D-glucosyl-(1,4)-D-glucose => D-Glucose 6-phosphate + D-Glucose. 6-Phospho-beta-D-glucosyl-(1,4)-D-glucose + H2O <=> D-Glucose + D-Glucose 6-phosphate (R00839, EC 3.2.1.86). Catalysed by 6-phospho-beta-glucosidase: celF (SCH_1337); 6-phospho-beta-glucosidase: bglA (SCH_2992), bglA (SCH_3695).
Cellodextrin => Cellobiose + D-Glucose. Cellodextrin + (n-2) H2O <=> (n-2) D-Glucose + Cellobiose (R02887, EC 3.2.1.21). Catalysed by beta-glucosidase: bglX.
Starch <=> Dextrin + Maltose (R02112, EC 3.2.1.1). Catalysed by alpha-amylase: amyA (SCH_1967), malS (SCH_3599).
Maltose => D-Glucose. Maltose + H2O <=> 2 D-Glucose (R00028, EC 3.2.1.20). Catalysed by alpha-glucosidase: malZ (SCH_0443).
Maltose => Maltose 6'-phosphate. Protein N(pi)-phospho-L-histidine + Maltose <=> Protein histidine + Maltose 6'-phosphate (R04111, EC 2.7.1.208). Catalysed by sugar PTS system EIIA component: crr.
Maltose => D-Glucose + Amylose. Amylose + n D-Glucose <=> n Maltose (R05196, EC 2.4.1.25). Catalysed by 4-alpha-glucanotransferase: malQ.
Maltodextrin => Maltose. Maltodextrin + H2O <=> Maltose (R11262, EC 3.2.1.1). Catalysed by alpha-amylase: amyA, malS.
Sucrose => D-Glucose + D-Fructose. Sucrose + H2O <=> D-Fructose + D-Glucose (R00801, EC 3.2.1.20). Catalysed by alpha-glucosidase: malZ.
D-Fructose => D-Fructose 6-phosphate. ATP + D-Fructose <=> ADP + D-Fructose 6-phosphate (R00760, EC 2.7.1.4). Catalysed by fructokinase: yajF (SCH_0434).
Sucrose => Sucrose 6-phosphate. Sucrose + Protein N(pi)-phospho-L-histidine <=> Sucrose 6-phosphate + Protein histidine (R00811, EC 2.7.1.211). Catalysed by sucrose PTS system EIIBCA or EIIBC component: yfeV (SCH_2565).
beta-D-Glucoside => D-Glucose. beta-D-Glucoside + H2O <=> D-Glucose + ROH (R03527, EC 3.2.1.21). Catalysed by beta-glucosidase: bglX.

Modules complete in this genome
Glycogen degradation, glycogen => glucose-6P (M00855)
Glycogen biosynthesis, glucose-1P => glycogen/starch (M00854)
